Gut microbiome atlas model msp_0461: Chloroalkane and chloroalkene degradation
Organism: Clostridiales bacterium CIM:MAG 701 (metagenomic species pangenome msp_0461)
5 reactions.
The model file names no subsystems; reactions are grouped by the subsystem or pathway that their identifiers have in BiGG, VMH, KEGG or MetaCyc, so a group may be only a fragment of its pathway.

reaction | equation | compartment | EC | gene rule | PMID
rxn03598: Chloroacetaldehyde:NAD+ oxidoreductase | H2O + NAD + 2-Chloroethanal -> NADH + 2 H+ + Chloroacetic acid | cytosol | 1.2.1.3 | - | -
rxn14054: trans-3-Chloro-2-propene-1-ol:NAD+ oxidoreductase | NAD + trans-3-Chloro-2-propene-1-ol <-> NADH + H+ + 3-Chloroallyl aldehyde | cytosol | 1.1.1.1 | - | -
rxn03552 | H2O + 3-Chloroallyl aldehyde -> 3 H+ + trans-3-Chloroacrylic acid | cytosol | 1.2.1.3 | - | -
rxn14089: cis-3-Chloro-2-propene-1-ol:NAD+ oxidoreductase | NAD + cis-3-Chloro-2-propene-1-ol <-> NADH + H+ + cis-3-Chloroallyl aldehyde | cytosol | 1.1.1.1 | - | -
rxn06890 | H2O + cis-3-Chloroallyl aldehyde -> 3 H+ + cis-3-Chloroacrylic acid | cytosol | 1.2.1.3 | - | -